Iron uptake and metabolism in an organism or community that the file does not name
Subsystem of SRR9205534.asm1 (Gibbons-Lab/2021_microbiome_course_data), a genome-scale metabolic model of an organism or community that the file does not name. It holds 6 reactions and 4 genes.
The model file names no subsystems; reactions are grouped by the subsystem or pathway that their identifiers have in BiGG, VMH, KEGG or MetaCyc, so a group may be only a fragment of its pathway.

- ATP [cytosol] + Fe(III)dicitrate [periplasm] + H2O [cytosol] → ADP [cytosol] + Fe(III)dicitrate [cytosol] + H+ [cytosol] + Phosphate [cytosol]. Iron transport from ferric dicitrate via ABC system  periplasm, encoded by k141_60_56 or (k141_44_354 and k141_44_355).
- 2 Citrate + Iron (Fe3+) ⇌ Fe(III)dicitrate in the cytosol. Ferric dicitrate chelation, spontaneous (no gene).
- Ferrypyoverdine P putida KT2440 specific [extracellular space] + H+ [periplasm] → Ferrypyoverdine P putida KT2440 specific [periplasm] + H+ [cytosol]. Ferrypioverdine  Pputida specific  Ton dependent transport, no gene assigned.
- 2 Ferrypyoverdine P putida KT2440 specific + Reduced pyrroloquinoline-quinone ⇌ 2 Fe2+ + 2 H+ + Pyrroloquinoline-quinone + 2 Pyoverdine P putida specific in the periplasm. Ferrypyoverdine  dissociation reduction  Pputida specific, no gene assigned.
- ATP [cytosol] + H2O [cytosol] + Pyoverdine P putida specific [periplasm] → ADP [cytosol] + H+ [cytosol] + Phosphate [cytosol] + Pyoverdine P putida specific [extracellular space]. Pyoverdine export system, encoded by k141_38_9.
- Iron (Fe3+) + Pyoverdine P putida specific ⇌ Ferrypyoverdine P putida KT2440 specific in the extracellular space. Ferripyoverdine complex formation  P putida KT2440 specific, spontaneous (no gene).

Genes: k141_60_56, k141_44_354, k141_44_355, k141_38_9